AGORA2 Streptococcus sanguinis ATCC 49296: Starch and sucrose metabolism
Organism: Streptococcus sanguinis ATCC 49296
19 reactions and 11 genes.

1. Amylomaltase (maltotriose) (AMALT1), EC 2.4.1.25
   Maltose + maltotriose → D-glucose + Maltotetraose  (cytosol)
   Genes: HMPREF8578_RS03940
   MetaNetX MNXR94163

2. beta-glucosidase (methyl-alpha-D-glucoside) (MADGBG), EC 3.2.1.21
   H2O + alpha-Methyl-D-glucoside ⇌ D-glucose + methanol  (cytosol)
   Genes: HMPREF8578_RS05880
   MetaNetX MNXR94312

3. beta-glucosidase (MBDGBG), EC 3.2.1.21
   H2O + beta-Methylglucoside ⇌ D-glucose + methanol  (cytosol)
   Genes: HMPREF8578_RS05880
   MetaNetX MNXR94313

4. Sucrose:sucrose 1F-beta-D-fructosyltransferase (S1FBFRCTSLT)
   2 Sucrose ⇌ 1F-beta-D-Fructosylsucrose + D-glucose  (cytosol)
   Genes: HMPREF8578_RS10960 or WP_000283141.1

5. Amylomaltase (maltotetraose) (AMALT2), EC 2.4.1.25
   Maltose + Maltotetraose → D-glucose + maltopentaose  (cytosol)
   Genes: HMPREF8578_RS03940
   MetaNetX MNXR94164

6. Amylomaltase (maltopentaose) (AMALT3), EC 2.4.1.25
   Maltose + maltopentaose → D-glucose + Maltohexaose  (cytosol)
   Genes: HMPREF8578_RS03940
   MetaNetX MNXR94165

7. Amylomaltase (maltohexaose) (AMALT4), EC 2.4.1.25
   Maltose + Maltohexaose → D-glucose + maltoheptaose  (cytosol)
   Genes: HMPREF8578_RS03940
   MetaNetX MNXR94166

8. Maltodextrin phosphorylase (maltoheptaose) (MLTP3), EC 2.4.1.1
   maltoheptaose + phosphate ⇌ D-Glucose 1-phosphate + Maltohexaose  (cytosol)
   Genes: WP_000937159.1 or HMPREF8578_RS03935
   MetaNetX MNXR39736

9. 3 phospho D glyceroyl phosphate alpha D glucose 1 phosphate 6 phosphotransferase (G16BPS)
   3-Phospho-D-glyceroyl phosphate + D-Glucose 1-phosphate ⇌ 3-Phospho-D-glycerate + Alpha-D-Glucose 1,6-bisphosphate  (cytosol)
   Genes: HMPREF8578_RS08770
   MetaNetX MNXR33785

10. Maltodextrin phosphorylase (maltopentaose) (MLTP1), EC 2.4.1.1
   maltopentaose + phosphate ⇌ D-Glucose 1-phosphate + Maltotetraose  (cytosol)
   Genes: HMPREF8578_RS03935 or WP_000937159.1
   MetaNetX MNXR83380

11. Maltodextrin phosphorylase (maltohexaose) (MLTP2), EC 2.4.1.1
   Maltohexaose + phosphate ⇌ D-Glucose 1-phosphate + maltopentaose  (cytosol)
   Genes: HMPREF8578_RS03935 or WP_000937159.1
   MetaNetX MNXR39735

12. 1,4-beta-D-Glucan glucohydrolase (BGLA), EC 3.2.1.21
   cellobiose + H2O → 2 D-glucose  (cytosol)
   Genes: HMPREF8578_RS05880
   MetaNetX MNXR6106

13. beta-fructofuranosidase (FFSD), EC 3.2.1.26
   H2O + Sucrose 6-phosphate → D-Fructose + D-Glucose 6-phosphate  (cytosol)
   MetaNetX MNXR82862

14. glycogen synthase (ADPGlc) (GLCS1), EC 2.4.1.21
   ADP alpha-D-glucoside(2-) → ADP + Glycogen + H+  (cytosol)
   Genes: HMPREF8578_RS09630
   MetaNetX MNXR80378

15. glycogen phosphorylase (GLCP)
   Glycogen + phosphate → D-Glucose 1-phosphate  (cytosol)
   Genes: WP_000937159.1 or HMPREF8578_RS03935
   MetaNetX MNXR93939

16. Alpha-Glucosidase (MALT), EC 3.2.1.20
   H2O + Maltose → 2 D-glucose  (cytosol)
   Genes: WP_000432729.1 or HMPREF8578_RS04905
   KEGG R00028; MetaNetX MNXR101350

17. maltose-6-phosphate hydrolase (MALT6PH), EC 3.2.1.122
   H2O + Maltose 6-phosphate → D-Glucose 6-phosphate + D-glucose  (cytosol)
   MetaNetX MNXR93691

18. maltose O-acetyltransferase (MALTATr), EC 2.3.1.79
   Acetyl-CoA + Maltose ⇌ Acetyl-maltose + CoA  (cytosol)
   Genes: HMPREF8578_RS04220
   MetaNetX MNXR3392

19. trehalose-6-phosphate hydrolase (TRE6PH), EC 3.2.1.93
   H2O + alpha,alpha-Trehalose 6-phosphate → D-Glucose 6-phosphate + D-glucose  (cytosol)
   MetaNetX MNXR93690